One subsystem of Lactobacillus brevis strain BM-LB13908 (Tjmoutinho/Lactobacillus), a genome-scale metabolic model of Levilactobacillus brevis: 7 reactions and 9 genes.
The model file names no subsystems; reactions are grouped by the subsystem or pathway that their identifiers have in BiGG, VMH, KEGG or MetaCyc, so a group may be only a fragment of its pathway.

reaction | equation | compartment | EC | gene rule | PMID
ATP:D-glyceraldehyde 3-phosphotransferase | ATP + D-Glyceraldehyde ⇌ ADP + H+ + Glyceraldehyde3-phosphate | cytosol | 2.7.1.28 | 1580__SBML_DOTASBML_DOT__peg_._2054 or 1580__SBML_DOTASBML_DOT__peg_._2246 | -
ATP:6-deoxy-L-galactose 1-phosphotransferase | ATP + L-Fucose ⇌ ADP + H+ + L-Fucose 1-phosphate | cytosol | 2.7.1.52 | 1580__SBML_DOTASBML_DOT__peg_._1495 | -
ATP:D-fructose 1-phosphotransferase | ATP + D-Fructose ⇌ ADP + H+ + D-fructose-1-phosphate | cytosol | 2.7.1.3 | 1580__SBML_DOTASBML_DOT__peg_._2935 | -
ATP:D-fructose-1-phosphate 6-phosphotransferase | ATP + D-fructose-1-phosphate ⇌ ADP + H+ + D-fructose-1,6-bisphosphate | cytosol | 2.7.1.56 | 1580__SBML_DOTASBML_DOT__peg_._1495 or 1580__SBML_DOTASBML_DOT__peg_._20 | -
L-fucose aldose-ketose-isomerase | L-Fucose ⇌ L-Fuculose | cytosol | 5.3.1.25, 5.3.1.3 | 1580__SBML_DOTASBML_DOT__peg_._700 | -
L-Rhamnulose-1-phosphate lactaldehyde-lyase | L-Rhamnulose 1-phosphate ⇌ Glycerone-phosphate + L-Lactaldehyde | cytosol | 4.1.2.19 | 1580__SBML_DOTASBML_DOT__peg_._2033 or 1580__SBML_DOTASBML_DOT__peg_._476 | -
D-Mannose 6-phosphate 1,6-phosphomutase | D-mannose-6-phosphate ⇌ D-Mannose1-phosphate | cytosol | 5.4.2.8 | 1580__SBML_DOTASBML_DOT__peg_._2752 | -

Genes: 1580__SBML_DOTASBML_DOT__peg_._2054, 1580__SBML_DOTASBML_DOT__peg_._2246, 1580__SBML_DOTASBML_DOT__peg_._1495, 1580__SBML_DOTASBML_DOT__peg_._20, 1580__SBML_DOTASBML_DOT__peg_._2935, 1580__SBML_DOTASBML_DOT__peg_._700, 1580__SBML_DOTASBML_DOT__peg_._2033, 1580__SBML_DOTASBML_DOT__peg_._476, 1580__SBML_DOTASBML_DOT__peg_._2752

Subsystem: Fructose and mannose metabolism